One subsystem of The Consensus Genome-Scale Metabolic Model of Yeast (hongzhonglu/digital_cell_course), a genome-scale metabolic model of Saccharomyces cerevisiae S288C: 30 reactions and 2 genes.

reaction | equation | compartment | EC | gene rule | PMID
ADP/ATP transporter | ADP [peroxisome] + ATP [cytoplasm] + H+ [peroxisome] => ADP [cytoplasm] + ATP [peroxisome] + H+ [cytoplasm] | several | - | ANT1 [YPR128C] | -
AMP/ATP transporter | AMP [peroxisome] + ATP [cytoplasm] + H+ [peroxisome] => AMP [cytoplasm] + ATP [peroxisome] + H+ [cytoplasm] | several | - | ANT1 [YPR128C] | -
4-hydroxy-2-oxoglutarate transport | 4-hydroxy-2-oxoglutarate [cytoplasm] <=> 4-hydroxy-2-oxoglutarate [peroxisome] | several | - | - | -
acetylcarnitine transport | O-acetylcarnitine [peroxisome] => O-acetylcarnitine [cytoplasm] | several | - | - | -
AKG transporter, peroxisome | 2-oxoglutarate [cytoplasm] <=> 2-oxoglutarate [peroxisome] | several | - | - | -
aspartate-glutamate transporter | L-aspartate [cytoplasm] + L-glutamate [peroxisome] <=> L-aspartate [peroxisome] + L-glutamate [cytoplasm] | several | - | - | -
carnitine transport | (R)-carnitine [cytoplasm] => (R)-carnitine [peroxisome] | several | - | - | -
carnitine-acetylcarnitine carrier | (R)-carnitine [cytoplasm] + O-acetylcarnitine [peroxisome] => (R)-carnitine [peroxisome] + O-acetylcarnitine [cytoplasm] | several | - | - | -
CO2 transport | CO2 [cytoplasm] <=> CO2 [peroxisome] | several | - | - | -
coenzyme A transport | CoA [peroxisome] <=> CoA [cytoplasm] | several | - | - | -
diphosphate transport | diphosphate [cytoplasm] <=> diphosphate [peroxisome] | several | - | - | -
fatty acid transport | decanoate [cytoplasm] <=> decanoate [peroxisome] | several | - | FAT1 [YBR041W] | -
fatty acid transport | palmitoleate [cytoplasm] <=> palmitoleate [peroxisome] | several | - | FAT1 [YBR041W] | -
fatty acid transport | octanoate [cytoplasm] <=> octanoate [peroxisome] | several | - | - | -
glyoxylate transport | glyoxylate [cytoplasm] <=> glyoxylate [peroxisome] | several | - | - | -
H+ diffusion | H+ [cytoplasm] <=> H+ [peroxisome] | several | - | - | -
L-erythro-4-hydroxyglutamate transport | erythro-4-hydroxy-L-glutamic acid [cytoplasm] <=> erythro-4-hydroxy-L-glutamic acid [peroxisome] | several | - | - | -
NMN transport | NMN [cytoplasm] <=> NMN [peroxisome] | several | - | - | -
O2 transport | oxygen [cytoplasm] <=> oxygen [peroxisome] | several | - | - | -
oxidized thioredoxin transport | TRX1 disulphide [cytoplasm] <=> TRX1 disulphide [peroxisome] | several | - | - | -
reduced thioredoxin transport | TRX1 [cytoplasm] <=> TRX1 [peroxisome] | several | - | - | -
tyrosine transport | L-tyrosine [cytoplasm] <=> L-tyrosine [peroxisome] | several | - | - | -
water diffusion | H2O [cytoplasm] <=> H2O [peroxisome] | several | - | - | -
butyrate (n-C4:0) transport, cytoplasm-peroxisome | butyrate [cytoplasm] <=> butyrate [peroxisome] | several | - | - | -
hexanoate (n-C6:0) transport, cytoplasm-peroxisome | hexanoate [cytoplasm] <=> hexanoate [peroxisome] | several | - | - | -
3-(4-hydroxyphenyl)pyruvate transport | 3-(4-hydroxyphenyl)pyruvate [cytoplasm] + H+ [cytoplasm] <=> 3-(4-hydroxyphenyl)pyruvate [peroxisome] + H+ [peroxisome] | several | - | - | -
propionate transport, cytosol | propionate [peroxisome] <=> propionate [cytoplasm] | several | - | - | -
citrate/isocitrate antiport | citrate [cytoplasm] + isocitrate [peroxisome] <=> citrate [peroxisome] + isocitrate [cytoplasm] | several | - | - | -
citrate/malate antiport | (S)-malate [cytoplasm] + citrate [peroxisome] <=> (S)-malate [peroxisome] + citrate [cytoplasm] | several | - | - | -
malate/oxaloacetate shuttle | (S)-malate [peroxisome] + oxaloacetate [cytoplasm] <=> (S)-malate [cytoplasm] + oxaloacetate [peroxisome] | several | - | - | -

Subsystem: Transport [c, p]